O-glycan degradation in Salmonella enterica subsp enterica serovar Agona str 19 F 03
Subsystem of AGORA2 Salmonella enterica subsp enterica serovar Agona str 19 F 03, a genome-scale metabolic model of Salmonella enterica subsp enterica serovar Agona str 19 F 03, version 2.01. It holds 5 reactions and 4 genes.

1. GD1b synthase (GD1BS)
   CMP-N-acetyl-beta-neuraminate(2-) + ganglioside GM1 <=> CMP + GD1b + proton  (cytosol)
   Genes: WP_000348074.1 or SA19_RS15855

2. GD2 synthase (GD2S)
   N-Acetyl-D-galactosaminyl-1,4-beta-N-acetylneuraminyl-2,3-alpha-D- galactosyl-1,4-beta-D-glucosylceramide + CMP-N-acetyl-beta-neuraminate(2-) <=> CMP + GD2 + proton  (cytosol)
   Genes: WP_000348074.1 or SA19_RS15855

3. GQ1 synthase (GQ1S)
   CMP-N-acetyl-beta-neuraminate(2-) + GT1a <=> CMP + GQ1 + proton  (cytosol)
   Genes: WP_000348074.1 or SA19_RS15855

4. GT1b synthase (GT1BS)
   CMP-N-acetyl-beta-neuraminate(2-) + N-acetylneuraminosyl-D-galactosyl-N-acetyl-D-galactosaminyl-(N-acetylneuraminosyl)-D-galactosyl-D-glucosylceramide dianion <=> CMP + GT1b + proton  (cytosol)
   Genes: SA19_RS15855 or WP_000348074.1

5. Sialidase, Cytosol (Neu2) (NEU23)
   GT1b + Water => N-acetylneuraminate + GD1b  (cytosol)
   Genes: SA19_RS22930 or WP_000871527.1